Cholesterol metabolism in Helicobacter pylori Hp P 26
Subsystem of AGORA2 Helicobacter pylori Hp P 26, a genome-scale metabolic model of Helicobacter pylori Hp P 26, version 2.01. It holds 4 reactions and 3 genes.
Reactions are grouped by the subsystem they have in other AGORA2 strains.

reaction | equation | compartment | EC | gene rule | PMID
DMATT: Dimethylallyltranstransferase | Dimethylallyl diphosphate + Isopentenyl diphosphate => Geranyl diphosphate + Diphosphate | cytoplasm | 2.5.1.1 | unknown gene and AYS55_RS07460 and unknown genes | -
GRTT: Geranyltranstransferase | Geranyl diphosphate + Isopentenyl diphosphate => Farnesyl diphosphate + Diphosphate | cytoplasm | 2.5.1.10 | (unknown gene and AYS55_RS07460 and unknown genes or AYS55_RS07460 | -
FT: Farnesyltranstransferase (Trans, Trans, Cis-Geranylgeranyl Diphosphate-Generating) | Farnesyl diphosphate + Isopentenyl diphosphate => Diphosphate + trans,trans,cis-Geranylgeranyl diphosphate | cytoplasm | 2.5.1.- | AYS55_RS04145 | -
SQLE: Squalene epoxidase (nad[c]) | H+ + NADH + O2 + squalene => (S)-2,3-epoxysqualene + H2O + NAD+ | cytoplasm | - | WP_000494621.1 | -